Pathway: Biosynthesis of cofactors - Chondrocystis sp. NIES-4102 (part 1 of 2)
KEGG pathway chon01240
Organism: Chondrocystis sp. NIES-4102 (Prokaryotes > Bacteria > Cyanobacteriota > Chondrocystis)
Genes are placed on KEGG's reference pathway by orthology. The organism may not use every step.
Class: Pathway map

Heme biosynthesis, plants and bacteria, glutamate => heme (module M00121, complete in this genome)
(1) L-Glutamate => L-Glutamyl-tRNA(Glu). tRNA(Glu) + L-Glutamate + ATP <=> L-Glutamyl-tRNA(Glu) + Diphosphate + AMP (R05578, EC 6.1.1.17). Catalysed by glutamyl-tRNA synthetase: NIES4102_06460.
(2) L-Glutamyl-tRNA(Glu) => (S)-4-Amino-5-oxopentanoate. L-Glutamyl-tRNA(Glu) + NADPH + H+ <=> (S)-4-Amino-5-oxopentanoate + tRNA(Glu) + NADP+ (R04109, EC 1.2.1.70). Catalysed by glutamyl-tRNA reductase: NIES4102_24520.
(3) (S)-4-Amino-5-oxopentanoate => 5-Aminolevulinate. 5-Aminolevulinate <=> (S)-4-Amino-5-oxopentanoate (R02272, EC 5.4.3.8). Catalysed by glutamate-1-semialdehyde 2,1-aminomutase: NIES4102_08850, hemL (NIES4102_36520).
(4) 5-Aminolevulinate => Porphobilinogen. 2 5-Aminolevulinate <=> Porphobilinogen + 2 H2O (R00036, EC 4.2.1.24). Catalysed by porphobilinogen synthase: hemB (NIES4102_00270).
(5) Porphobilinogen => Hydroxymethylbilane. 4 Porphobilinogen + H2O <=> Hydroxymethylbilane + 4 Ammonia (R00084, EC 2.5.1.61). Catalysed by hydroxymethylbilane synthase: hemC (NIES4102_20040).
(6) Hydroxymethylbilane => Uroporphyrinogen III. Hydroxymethylbilane <=> Uroporphyrinogen III + H2O (R03165, EC 4.2.1.75). Catalysed by uroporphyrinogen III methyltransferase / synthase: NIES4102_06360.
(7) Uroporphyrinogen III => Coproporphyrinogen III. Uroporphyrinogen III <=> Coproporphyrinogen III + 4 CO2 (R03197, EC 4.1.1.37). Catalysed by uroporphyrinogen decarboxylase: NIES4102_07020.
(8) Coproporphyrinogen III => Protoporphyrinogen IX. Coproporphyrinogen III + Oxygen <=> Protoporphyrinogen IX + 2 CO2 + 2 H2O (R03220, EC 1.3.3.3). Catalysed by coproporphyrinogen III oxidase: hemF (NIES4102_14640), NIES4102_38700.
(9) Protoporphyrinogen IX => Protoporphyrin. Protoporphyrinogen IX + 3 Acceptor <=> Protoporphyrin + 3 Reduced acceptor (R12605, EC 1.3.99.-). Catalysed by protoporphyrinogen IX oxidase: NIES4102_28760.
(10) Protoporphyrin => Heme. Protoporphyrin + Fe2+ <=> Heme + 2 H+ (R00310, EC 4.98.1.1). Catalysed by protoporphyrin/coproporphyrin ferrochelatase: NIES4102_17980, NIES4102_35020.

Phylloquinone biosynthesis, chorismate (+ phytyl-PP) => phylloquinol (module M00932, complete in this genome)
(1) Chorismate <=> Isochorismate (R01717, EC 5.4.4.2). Catalysed by menaquinone-specific isochorismate synthase: NIES4102_21020.
(2) Isochorismate => 2-Succinyl-5-enolpyruvyl-6-hydroxy-3-cyclohexene-1-carboxylate. Isochorismate + 2-Oxoglutarate <=> 2-Succinyl-5-enolpyruvyl-6-hydroxy-3-cyclohexene-1-carboxylate + CO2 (R08165, EC 2.2.1.9). Catalysed by 2-succinyl-5-enolpyruvyl-6-hydroxy-3-cyclohexene-1-carboxylate synthase: NIES4102_21030.
(3) 2-Succinyl-5-enolpyruvyl-6-hydroxy-3-cyclohexene-1-carboxylate => (1R,6R)-6-Hydroxy-2-succinylcyclohexa-2,4-diene-1-carboxylate. 2-Succinyl-5-enolpyruvyl-6-hydroxy-3-cyclohexene-1-carboxylate <=> (1R,6R)-6-Hydroxy-2-succinylcyclohexa-2,4-diene-1-carboxylate + Pyruvate (R08166, EC 4.2.99.20). Catalysed by 2-succinyl-6-hydroxy-2,4-cyclohexadiene-1-carboxylate synthase: NIES4102_16500.
(4) (1R,6R)-6-Hydroxy-2-succinylcyclohexa-2,4-diene-1-carboxylate => 2-Succinylbenzoate. 2-Succinylbenzoate + H2O <=> (1R,6R)-6-Hydroxy-2-succinylcyclohexa-2,4-diene-1-carboxylate (R04031, EC 4.2.1.113). Catalysed by o-succinylbenzoate synthase: NIES4102_32470.
(5) 2-Succinylbenzoate => 2-Succinylbenzoyl-CoA. ATP + 2-Succinylbenzoate + CoA <=> AMP + Diphosphate + 2-Succinylbenzoyl-CoA (R04030, EC 6.2.1.26). Catalysed by o-succinylbenzoate---CoA ligase: NIES4102_00620.
(6) 2-Succinylbenzoyl-CoA => 1,4-Dihydroxy-2-naphthoyl-CoA. 2-Succinylbenzoyl-CoA <=> 1,4-Dihydroxy-2-naphthoyl-CoA + H2O (R07263, EC 4.1.3.36). Catalysed by naphthoate synthase: menB (NIES4102_29620).
(7) 1,4-Dihydroxy-2-naphthoyl-CoA => 1,4-Dihydroxy-2-naphthoate. 1,4-Dihydroxy-2-naphthoyl-CoA + H2O <=> 1,4-Dihydroxy-2-naphthoate + CoA (R07262, EC 3.1.2.28). Catalysed by 1,4-dihydroxy-2-naphthoyl-CoA hydrolase: NIES4102_00120.
(8) 1,4-Dihydroxy-2-naphthoate => 2-Carboxy-1,4-naphthoquinone. Reaction R12254. No gene is listed for this step.
(9) 2-Carboxy-1,4-naphthoquinone + Phytyl diphosphate => 2-Phytyl-1,4-naphthoquinone. Phytyl diphosphate + 2-Carboxy-1,4-naphthoquinone <=> 2-Phytyl-1,4-naphthoquinone + Diphosphate + CO2 (R12255, EC 2.5.1.130). Catalysed by 2-carboxy-1,4-naphthoquinone phytyltransferase: NIES4102_21010.
(10) 2-Phytyl-1,4-naphthoquinone => Demethylphylloquinol. 2-Phytyl-1,4-naphthoquinone + NADPH + H+ <=> Demethylphylloquinol + NADP+ (R11061, EC 1.6.5.12). Catalysed by demethylphylloquinone reductase: NIES4102_17540.
(11) Demethylphylloquinol => Phylloquinol. Demethylphylloquinol + S-Adenosyl-L-methionine <=> Phylloquinol + S-Adenosyl-L-homocysteine (R04994, EC 2.1.1.329). Catalysed by demethylphylloquinol methyltransferase: NIES4102_28550.

Tocopherol/tocotorienol biosynthesis, homogentisate + phytyl/geranylgeranyl-PP => tocopherol/tocotorienol (module M00112, complete in this genome)
(1) Phytyl diphosphate + Homogentisate => 2-Methyl-6-phytylquinol. Phytyl diphosphate + Homogentisate <=> 2-Methyl-6-phytylquinol + Diphosphate + CO2 (R07500, EC 2.5.1.115). Catalysed by homogentisate phytyltransferase / homogentisate geranylgeranyltransferase: NIES4102_16090.
(2) 2-Methyl-6-phytylquinol => 2,3-Dimethyl-5-phytylquinol. 2-Methyl-6-phytylquinol + S-Adenosyl-L-methionine <=> 2,3-Dimethyl-5-phytylquinol + S-Adenosyl-L-homocysteine (R07501, EC 2.1.1.295). Catalysed by MPBQ/MSBQ methyltransferase: NIES4102_10550.
(3) 2,3-Dimethyl-5-phytylquinol <=> gamma-Tocopherol (R07502, EC 5.5.1.24). Catalysed by tocopherol cyclase: NIES4102_16140.
(4) gamma-Tocopherol => alpha-Tocopherol. S-Adenosyl-L-methionine + gamma-Tocopherol <=> S-Adenosyl-L-homocysteine + alpha-Tocopherol (R07236, EC 2.1.1.95). Catalysed by tocopherol O-methyltransferase: NIES4102_02280.
(5) From the product of step 1: 2-Methyl-6-phytylquinol <=> delta-Tocopherol (R07503, EC 5.5.1.24). Catalysed by tocopherol cyclase: NIES4102_16140.
(6) delta-Tocopherol => beta-Tocopherol. delta-Tocopherol + S-Adenosyl-L-methionine <=> beta-Tocopherol + S-Adenosyl-L-homocysteine (R07504, EC 2.1.1.95). Catalysed by tocopherol O-methyltransferase: NIES4102_02280.
(7) From the substrate of step 1: Geranylgeranyl diphosphate + Homogentisate => 6-Geranylgeranyl-2-methylbenzene-1,4-diol. Geranylgeranyl diphosphate + Homogentisate <=> Diphosphate + 6-Geranylgeranyl-2-methylbenzene-1,4-diol + CO2 (R10708, EC 2.5.1.116). Catalysed by homogentisate phytyltransferase / homogentisate geranylgeranyltransferase: NIES4102_16090.
(8) 6-Geranylgeranyl-2-methylbenzene-1,4-diol => 6-Geranylgeranyl-2,3-dimethylbenzene-1,4-diol. S-Adenosyl-L-methionine + 6-Geranylgeranyl-2-methylbenzene-1,4-diol <=> S-Adenosyl-L-homocysteine + 6-Geranylgeranyl-2,3-dimethylbenzene-1,4-diol (R10710, EC 2.1.1.295). Catalysed by MPBQ/MSBQ methyltransferase: NIES4102_10550.
(9) 6-Geranylgeranyl-2,3-dimethylbenzene-1,4-diol => gamma-Tocotrienol. gamma-Tocotrienol <=> 6-Geranylgeranyl-2,3-dimethylbenzene-1,4-diol (R10624, EC 5.5.1.24). Catalysed by tocopherol cyclase: NIES4102_16140.
(10) gamma-Tocotrienol => alpha-Tocotrienol. S-Adenosyl-L-methionine + gamma-Tocotrienol <=> S-Adenosyl-L-homocysteine + alpha-Tocotrienol (R10491, EC 2.1.1.95). Catalysed by tocopherol O-methyltransferase: NIES4102_02280.
(11) From the product of step 7: 6-Geranylgeranyl-2-methylbenzene-1,4-diol => delta-Tocotrienol. delta-Tocotrienol <=> 6-Geranylgeranyl-2-methylbenzene-1,4-diol (R10623, EC 5.5.1.24). Catalysed by tocopherol cyclase: NIES4102_16140.
(12) delta-Tocotrienol => beta-Tocotrienol. S-Adenosyl-L-methionine + delta-Tocotrienol <=> S-Adenosyl-L-homocysteine + beta-Tocotrienol (R10492, EC 2.1.1.95). Catalysed by tocopherol O-methyltransferase: NIES4102_02280.

Pyrimidine ribonucleotide biosynthesis, UMP => UDP/UTP,CDP/CTP (module M00052, complete in this genome)
(1) UMP <=> UDP. ATP + UMP <=> ADP + UDP (R00158, EC 2.7.4.22). Catalysed by uridylate kinase: NIES4102_10500.
(2) UDP <=> UTP. ATP + UDP <=> ADP + UTP (R00156, EC 2.7.4.6). Catalysed by nucleoside-diphosphate kinase: ndk (NIES4102_10220).
(3) UTP => CTP. ATP + UTP + Ammonia <=> ADP + Orthophosphate + CTP (R00571, EC 6.3.4.2). Catalysed by CTP synthase: pyrG (NIES4102_05900). Alternatively: ATP + UTP + L-Glutamine + H2O <=> ADP + Orthophosphate + CTP + L-Glutamate (R00573, EC 6.3.4.2). Catalysed by CTP synthase: pyrG.
(4) CTP <=> CDP. ATP + CDP <=> ADP + CTP (R00570, EC 2.7.4.6). Catalysed by nucleoside-diphosphate kinase: ndk.

NAD biosynthesis, aspartate => quinolinate => NAD (module M00115, complete in this genome)
(1) L-Aspartate => Iminoaspartate. L-Aspartate + Oxygen <=> Iminoaspartate + Hydrogen peroxide (R00481, EC 1.4.3.16). Catalysed by L-aspartate oxidase: nadB (NIES4102_28680).
(2) Iminoaspartate => Quinolinate. Quinolinate + 2 H2O + Orthophosphate <=> Iminoaspartate + Glycerone phosphate (R04292, EC 2.5.1.72). Catalysed by quinolinate synthase: nadA (NIES4102_15400).
(3) Quinolinate => Nicotinate D-ribonucleotide. Nicotinate D-ribonucleotide + Diphosphate + CO2 <=> Quinolinate + 5-Phospho-alpha-D-ribose 1-diphosphate (R03348, EC 2.4.2.19). Catalysed by nicotinate-nucleotide pyrophosphorylase (carboxylating): NIES4102_16960.
(4) Nicotinate D-ribonucleotide => Deamino-NAD+. ATP + Nicotinate D-ribonucleotide <=> Diphosphate + Deamino-NAD+ (R03005, EC 2.7.7.18). Catalysed by nicotinate-nucleotide adenylyltransferase: nadD (NIES4102_37160).
(5) Deamino-NAD+ => NAD+. ATP + Deamino-NAD+ + L-Glutamine + H2O <=> AMP + Diphosphate + NAD+ + L-Glutamate (R00257, EC 6.3.5.1). Catalysed by NAD+ synthase (glutamine-hydrolysing): NIES4102_09960.

Pantothenate biosynthesis, valine/L-aspartate => pantothenate (module M00119, complete in this genome)
(1) L-Valine <=> 3-Methyl-2-oxobutanoic acid. L-Valine + 2-Oxoglutarate <=> 3-Methyl-2-oxobutanoic acid + L-Glutamate (R01214, EC 2.6.1.42). Catalysed by branched-chain amino acid aminotransferase: NIES4102_18390.
(2) 3-Methyl-2-oxobutanoic acid => 2-Dehydropantoate. 5,10-Methylenetetrahydrofolate + 3-Methyl-2-oxobutanoic acid + H2O <=> Tetrahydrofolate + 2-Dehydropantoate (R01226, EC 2.1.2.11). Catalysed by 3-methyl-2-oxobutanoate hydroxymethyltransferase: panB (NIES4102_26750).
(3) 2-Dehydropantoate => (R)-Pantoate. (R)-Pantoate + NADP+ <=> 2-Dehydropantoate + NADPH + H+ (R02472, EC 1.1.1.169). Catalysed by 2-dehydropantoate 2-reductase: NIES4102_05490.
(4) New starting compound: L-Aspartate => beta-Alanine. L-Aspartate <=> beta-Alanine + CO2 (R00489, EC 4.1.1.11). Catalysed by aspartate 1-decarboxylase: NIES4102_00960.
(5) (R)-Pantoate + beta-Alanine => Pantothenate. ATP + (R)-Pantoate + beta-Alanine <=> AMP + Diphosphate + Pantothenate (R02473, EC 6.3.2.1). Catalysed by pantoate ligase / CMP/dCMP kinase: NIES4102_03040.

Coenzyme A biosynthesis, pantothenate => CoA (module M00120, complete in this genome)
(1) Pantothenate => D-4'-Phosphopantothenate. ATP + Pantothenate <=> ADP + D-4'-Phosphopantothenate (R03018, EC 2.7.1.33). Catalysed by type III pantothenate kinase: NIES4102_06330.
(2) D-4'-Phosphopantothenate => (R)-4'-Phosphopantothenoyl-L-cysteine. CTP + D-4'-Phosphopantothenate + L-Cysteine <=> CMP + Diphosphate + (R)-4'-Phosphopantothenoyl-L-cysteine (R04231, EC 6.3.2.5). Catalysed by phosphopantothenoylcysteine decarboxylase / phosphopantothenate---cysteine ligase: NIES4102_16710.
(3) (R)-4'-Phosphopantothenoyl-L-cysteine => Pantetheine 4'-phosphate. (R)-4'-Phosphopantothenoyl-L-cysteine <=> Pantetheine 4'-phosphate + CO2 (R03269, EC 4.1.1.36). Catalysed by phosphopantothenoylcysteine decarboxylase / phosphopantothenate---cysteine ligase: NIES4102_16710.
(4) Pantetheine 4'-phosphate => Dephospho-CoA. ATP + Pantetheine 4'-phosphate <=> Diphosphate + Dephospho-CoA (R03035, EC 2.7.7.3). Catalysed by pantetheine-phosphate adenylyltransferase: NIES4102_32650.
(5) Dephospho-CoA => CoA. ATP + Dephospho-CoA <=> ADP + CoA (R00130, EC 2.7.1.24). Catalysed by dephospho-CoA kinase: NIES4102_27740.

Molybdenum cofactor biosynthesis, GTP => molybdenum cofactor (module M00880, complete in this genome)
(1) GTP => (8S)-3',8-Cyclo-7,8-dihydroguanosine 5'-triphosphate. GTP + S-Adenosyl-L-methionine + Reduced acceptor <=> (8S)-3',8-Cyclo-7,8-dihydroguanosine 5'-triphosphate + 5'-Deoxyadenosine + L-Methionine + Acceptor (R09394, EC 4.1.99.22). Catalysed by GTP 3',8-cyclase: NIES4102_31400.
(2) (8S)-3',8-Cyclo-7,8-dihydroguanosine 5'-triphosphate => Precursor Z. (8S)-3',8-Cyclo-7,8-dihydroguanosine 5'-triphosphate + H2O <=> Precursor Z + Diphosphate (R11372, EC 4.6.1.17). Catalysed by cyclic pyranopterin monophosphate synthase: NIES4102_07670.
(3) Precursor Z => Molybdopterin. Precursor Z + 2 Thiocarboxy-[sulfur-carrier protein] <=> Molybdopterin + 2 Sulfur-carrier protein (R09395, EC 2.8.1.12). Catalysed by molybdopterin synthase catalytic subunit: NIES4102_33420.
(4) Molybdopterin => Adenylated molybdopterin. ATP + Molybdopterin <=> Diphosphate + Adenylated molybdopterin (R09726, EC 2.7.7.75). Catalysed by molybdopterin adenylyltransferase: moaB1 (NIES4102_18000).
(5) Adenylated molybdopterin => Molybdoenzyme molybdenum cofactor. Adenylated molybdopterin + Molybdate <=> Molybdoenzyme molybdenum cofactor + AMP + H2O (R09735, EC 2.10.1.1). Catalysed by molybdopterin molybdotransferase: NIES4102_15610.

Biotin biosynthesis, BioU pathway, pimeloyl-ACP/CoA => biotin (module M00950, complete in this genome)
(1) Pimeloyl-[acyl-carrier protein] => 8-Amino-7-oxononanoate. Pimeloyl-[acyl-carrier protein] + L-Alanine <=> 8-Amino-7-oxononanoate + Acyl-carrier protein + CO2 (R10124, EC 2.3.1.47). Catalysed by 8-amino-7-oxononanoate synthase: NIES4102_25190.
(2) New starting compound: Pimeloyl-CoA => 8-Amino-7-oxononanoate. Pimeloyl-CoA + L-Alanine <=> 8-Amino-7-oxononanoate + CoA + CO2 (R03210, EC 2.3.1.47). Catalysed by 8-amino-7-oxononanoate synthase: NIES4102_25190.
(3) 8-Amino-7-oxononanoate => 8-Amino-7-(carboxyamino)nonanoate. 8-Amino-7-oxononanoate + Protein lysine + CO2 <=> 8-Amino-7-(carboxyamino)nonanoate + [Protein]-(S)-2-amino-6-oxohexanoate (R12935, EC 2.6.1.121). Catalysed by 8-amino-7-oxononanoate carboxylating dehydrogenase: NIES4102_13170.
(4) 8-Amino-7-(carboxyamino)nonanoate => Dethiobiotin. 8-Amino-7-(carboxyamino)nonanoate + ATP <=> Dethiobiotin + ADP + Orthophosphate (R12934, EC 6.3.3.3). Catalysed by dethiobiotin synthetase: bioD (NIES4102_30180).
(5) Dethiobiotin => Biotin. Dethiobiotin + Sulfur donor + 2 S-Adenosyl-L-methionine + 2 e- + 2 H+ <=> Biotin + 2 L-Methionine + 2 5'-Deoxyadenosine (R01078, EC 2.8.1.6). Catalysed by biotin synthase: bioB (NIES4102_16750).

Adenine ribonucleotide biosynthesis, IMP => ADP,ATP (module M00049, complete in this genome)
(1) IMP => N6-(1,2-Dicarboxyethyl)-AMP. GTP + IMP + L-Aspartate <=> GDP + Orthophosphate + N6-(1,2-Dicarboxyethyl)-AMP (R01135, EC 6.3.4.4). Catalysed by adenylosuccinate synthase: NIES4102_36480.
(2) N6-(1,2-Dicarboxyethyl)-AMP => AMP. N6-(1,2-Dicarboxyethyl)-AMP <=> Fumarate + AMP (R01083, EC 4.3.2.2). Catalysed by adenylosuccinate lyase: NIES4102_18060.
(3) AMP => ADP. ATP + AMP <=> 2 ADP (R00127, EC 2.7.4.3). Catalysed by adenylate kinase: adk (NIES4102_20610).
(4) ADP => ATP. ATP + NDP <=> ADP + Nucleoside triphosphate (R00331, EC 2.7.4.6). Catalysed by nucleoside-diphosphate kinase: ndk.

Lipoic acid biosynthesis, plants and bacteria, octanoyl-ACP => dihydrolipoyl-E2/H (module M00881, complete in this genome)
(1) Octanoyl-[acp] => [Lipoyl-carrier protein E2]-N6-octanoyl-L-lysine. Octanoyl-[acp] + Lipoyl-carrier protein E2 <=> [Lipoyl-carrier protein E2]-N6-octanoyl-L-lysine + Acyl-carrier protein (R12427, EC 2.3.1.181). Catalysed by lipoyl(octanoyl) transferase: NIES4102_29080.
(2) [Lipoyl-carrier protein E2]-N6-octanoyl-L-lysine => Enzyme N6-(dihydrolipoyl)lysine. [Lipoyl-carrier protein E2]-N6-octanoyl-L-lysine + [Fe-S] cluster scaffold protein carrying a [4Fe-4S]2+ cluster + 2 S-Adenosyl-L-methionine + 2 Reduced [2Fe-2S] ferredoxin + 8 H+ <=> Enzyme N6-(dihydrolipoyl)lysine + [Fe-S] cluster scaffold protein + 2 Hydrogen sulfide + 4 Fe2+ + 2 L-Methionine + 2 5'-Deoxyadenosine + 2 Oxidized [2Fe-2S] ferredoxin (R12423, EC 2.8.1.8). Catalysed by lipoyl synthase: NIES4102_23220, NIES4102_29220.
(3) From the substrate of step 1: Octanoyl-[acp] => [Glycine cleavage system H]-N6-octanoyl-L-lysine. Octanoyl-[acp] + Glycine cleavage system H <=> [Glycine cleavage system H]-N6-octanoyl-L-lysine + Acyl-carrier protein (R12428, EC 2.3.1.181). Catalysed by lipoyl(octanoyl) transferase: NIES4102_29080.
(4) [Glycine cleavage system H]-N6-octanoyl-L-lysine => Dihydrolipoylprotein. [Glycine cleavage system H]-N6-octanoyl-L-lysine + [Fe-S] cluster scaffold protein carrying a [4Fe-4S]2+ cluster + 2 S-Adenosyl-L-methionine + 2 Reduced [2Fe-2S] ferredoxin + 8 H+ <=> Dihydrolipoylprotein + [Fe-S] cluster scaffold protein + 2 Hydrogen sulfide + 4 Fe2+ + 2 L-Methionine + 2 5'-Deoxyadenosine + 2 Oxidized [2Fe-2S] ferredoxin (R12424, EC 2.8.1.8). Catalysed by lipoyl synthase: NIES4102_23220, NIES4102_29220.

Cobalamin biosynthesis, anaerobic, uroporphyrinogen III => sirohydrochlorin => cobyrinate a,c-diamide (module M00924, partly present)
(1) Uroporphyrinogen III => Precorrin 2. 2 S-Adenosyl-L-methionine + Uroporphyrinogen III <=> 2 S-Adenosyl-L-homocysteine + Precorrin 2 (R03194, EC 2.1.1.107). Catalysed by uroporphyrin-III C-methyltransferase: NIES4102_06090; uroporphyrinogen III methyltransferase / synthase: NIES4102_06360.
(2) Precorrin 2 => Sirohydrochlorin. Reaction R03947. No gene is listed for this step.
(3) Sirohydrochlorin => Cobalt-sirohydrochlorin. Sirohydrochlorin + Cobalt ion <=> Cobalt-sirohydrochlorin + 2 H+ (R05807, EC 4.99.1.3). Catalysed by sirohydrochlorin cobaltochelatase: NIES4102_06100, NIES4102_21920.
(4) Cobalt-sirohydrochlorin => Cobalt-factor III. Cobalt-sirohydrochlorin + S-Adenosyl-L-methionine <=> Cobalt-factor III + S-Adenosyl-L-homocysteine (R05808, EC 2.1.1.151). Catalysed by precorrin-2/cobalt-factor-2 C20-methyltransferase: NIES4102_08660.
(5) Cobalt-factor III => Cobalt-precorrin 4. S-Adenosyl-L-methionine + Cobalt-factor III + Reduced acceptor <=> S-Adenosyl-L-homocysteine + Cobalt-precorrin 4 + Acceptor (R11580, EC 2.1.1.272). Catalysed by cobalt-precorrin 5A hydrolase / cobalt-factor III methyltransferase / precorrin-3B C17-methyltransferase: NIES4102_18480.
(6) Cobalt-precorrin 4 => Cobalt-precorrin 5A. Cobalt-precorrin 4 + S-Adenosyl-L-methionine <=> Cobalt-precorrin 5A + S-Adenosyl-L-homocysteine (R05810, EC 2.1.1.271). Catalysed by precorrin-4/cobalt-precorrin-4 C11-methyltransferase: NIES4102_27040.
(7) Cobalt-precorrin 5A => Cobalt-precorrin 5B. Cobalt-precorrin 5A + H2O <=> Cobalt-precorrin 5B + Acetaldehyde (R07772, EC 3.7.1.12). Catalysed by cobalt-precorrin 5A hydrolase / cobalt-factor III methyltransferase / precorrin-3B C17-methyltransferase: NIES4102_18480.
(8) Cobalt-precorrin 5B => Cobalt-precorrin 6. Cobalt-precorrin 5B + S-Adenosyl-L-methionine <=> Cobalt-precorrin 6 + S-Adenosyl-L-homocysteine (R07773, EC 2.1.1.195). Catalysed by cobalt-precorrin-5B (C1)-methyltransferase: NIES4102_38530.
(9) Cobalt-precorrin 6 => Cobalt-dihydro-precorrin 6. Cobalt-precorrin 6 + NADH + H+ <=> Cobalt-dihydro-precorrin 6 + NAD+ (R05812, EC 1.3.1.106). Catalysed by precorrin-6A/cobalt-precorrin-6A reductase: NIES4102_08680.
(10) Cobalt-dihydro-precorrin 6 => Cobalt-precorrin 7. Cobalt-dihydro-precorrin 6 + S-Adenosyl-L-methionine <=> Cobalt-precorrin 7 + S-Adenosyl-L-homocysteine + CO2 (R07774, EC 2.1.1.196). Catalysed by precorrin-6B C5,15-methyltransferase / cobalt-precorrin-6B C5,C15-methyltransferase: NIES4102_24710; cobalt-precorrin-6B (C15)-methyltransferase: NIES4102_09230.
(11) Cobalt-precorrin 7 => Cobalt-precorrin 8. Cobalt-precorrin 7 + S-Adenosyl-L-methionine <=> Cobalt-precorrin 8 + S-Adenosyl-L-homocysteine (R07775, EC 2.1.1.289). Catalysed by precorrin-6B C5,15-methyltransferase / cobalt-precorrin-6B C5,C15-methyltransferase: NIES4102_24710.
(12) Cobalt-precorrin 8 <=> Cobyrinate (R05814, EC 5.4.99.60). Catalysed by precorrin-8X/cobalt-precorrin-8 methylmutase: cobH (NIES4102_08650), cbiC2 (NIES4102_26350), corR (NIES4102_42590).
(13) Cobyrinate => Cob(II)yrinate a,c diamide. Cobyrinate + 2 L-Glutamine + 2 ATP + 2 H2O <=> Cob(II)yrinate a,c diamide + 2 L-Glutamate + 2 ADP + 2 Orthophosphate (R05815, EC 6.3.5.11). Catalysed by cobyrinic acid a,c-diamide synthase: NIES4102_02320.

Cobalamin biosynthesis, aerobic, uroporphyrinogen III => precorrin 2 => cobyrinate a,c-diamide (module M00925, partly present)
(1) Uroporphyrinogen III => Precorrin 2. Reaction R03194 (NIES4102_06090, NIES4102_06360), as in step 1 of module M00924.
(2) Precorrin 2 => Precorrin 3A. S-Adenosyl-L-methionine + Precorrin 2 <=> S-Adenosyl-L-homocysteine + Precorrin 3A + H+ (R03948, EC 2.1.1.130). Catalysed by precorrin-2/cobalt-factor-2 C20-methyltransferase: NIES4102_08660.
(3) Precorrin 3A => Precorrin 3B. Reaction R05217. No gene is listed for this step.
(4) Precorrin 3B => Precorrin 4. S-Adenosyl-L-methionine + Precorrin 3B <=> S-Adenosyl-L-homocysteine + Precorrin 4 (R05180, EC 2.1.1.131). Catalysed by cobalt-precorrin 5A hydrolase / cobalt-factor III methyltransferase / precorrin-3B C17-methyltransferase: NIES4102_18480.
(5) Precorrin 4 => Precorrin 5. S-Adenosyl-L-methionine + Precorrin 4 <=> S-Adenosyl-L-homocysteine + Precorrin 5 (R05181, EC 2.1.1.133). Catalysed by precorrin-4/cobalt-precorrin-4 C11-methyltransferase: NIES4102_27040.
(6) Precorrin 5 => Precorrin 6X. Reaction R05219. No gene is listed for this step.
(7) Precorrin 6X => Precorrin 6Y. Precorrin 6Y + NADP+ <=> Precorrin 6X + NADPH + H+ (R05150, EC 1.3.1.54). Catalysed by precorrin-6A/cobalt-precorrin-6A reductase: NIES4102_08680.
(8) Precorrin 6Y => Precorrin 8X. 2 S-Adenosyl-L-methionine + Precorrin 6Y <=> 2 S-Adenosyl-L-homocysteine + Precorrin 8X + CO2 (R05149, EC 2.1.1.132). Catalysed by precorrin-6B C5,15-methyltransferase / cobalt-precorrin-6B C5,C15-methyltransferase: NIES4102_24710.
(9) Precorrin 8X <=> Hydrogenobyrinate (R05177, EC 5.4.99.61). Catalysed by precorrin-8X/cobalt-precorrin-8 methylmutase: cobH, cbiC2, corR.
(10) Hydrogenobyrinate => Hydrogenobyrinate a,c diamide. Hydrogenobyrinate + 2 L-Glutamine + 2 ATP + 2 H2O <=> Hydrogenobyrinate a,c diamide + 2 Orthophosphate + 2 L-Glutamate + 2 ADP (R05224, EC 6.3.5.9). Catalysed by cobyrinic acid a,c-diamide synthase: NIES4102_02320.
(11) Hydrogenobyrinate a,c diamide => Cob(II)yrinate a,c diamide. Hydrogenobyrinate a,c diamide + Cobalt ion + ATP + H2O <=> Cob(II)yrinate a,c diamide + Orthophosphate + ADP + H+ (R05227, EC 6.6.1.2). Catalysed by cobaltochelatase CobN: cobN (NIES4102_13890).

Riboflavin biosynthesis, plants and bacteria, GTP => riboflavin/FMN/FAD (module M00125, partly present)
(1) GTP => 2,5-Diamino-6-(5-phospho-D-ribosylamino)pyrimidin-4(3H)-one. GTP + 4 H2O <=> Formate + 2,5-Diamino-6-(5-phospho-D-ribosylamino)pyrimidin-4(3H)-one + 2 Orthophosphate (R00425, EC 3.5.4.25). Catalysed by 3,4-dihydroxy 2-butanone 4-phosphate synthase / GTP cyclohydrolase II: NIES4102_37550.
